Mada85 (Talon-Jost/SynCom): mannitol degradation II
Organism: an organism or community that the file does not name
3 reactions and 1 gene.

1. mannitol:NAD+ 1-oxidoreductase, EC 1.1.1.255
   NAD + D-Mannitol <-> H+ + NADH + D-Mannose  (cytosol)
   Genes: gnl_DSMZ_unitig_0_quiver_consensus_3198510_3197482

2. mannitol:NAD+ 1-oxidoreductase, EC 1.1.1.255
   NAD + D-Mannitol <-> H+ + NADH + ALPHA-D-MANNOSE  (cytosol)
   Genes: gnl_DSMZ_unitig_0_quiver_consensus_3198510_3197482

3. mannitol:NAD+ 1-oxidoreductase, EC 1.1.1.255
   NAD + D-Mannitol <-> H+ + NADH + beta-D-Mannose  (cytosol)
   Genes: gnl_DSMZ_unitig_0_quiver_consensus_3198510_3197482